Path2Models BMID000000141721: Reactions with no subsystem (part 1 of 4)
Organism: Thermoanaerobacter sp. (strain X513)
518 reactions and 309 genes.

reaction | equation | compartment | EC | gene rule | PMID
MNXR17318_i: R07464 | 4-methyl-5-(2-phosphonatooxyethyl)thiazole(2-) <-> C15815 + 1-deoxy-D-xylulose 5-phosphate(2-) + L-tyrosine zwitterion | intracellular | - | Thet_0583 | -
MNXR17316_i: R07462 | C15814 <-> C15815 | intracellular | 2.7.7.73 | Thet_1753 | -
MNXR24802_i | 2-iminoacetate + 1-deoxy-D-xylulose 5-phosphate(2-) + a thiocarboxy-adenylated-[ThiS-Protein] <-> a ThiS sulfur-carrier protein + 2 H2O + (R,Z)- 2-(2-carboxy-4-methylthiazol-5(2H)-ylidene)ethyl phosphate | intracellular | 2.8.1.10 | - | -
MNXR24017_i | diphosphate(3-) + a carboxy-adenylated-[ThiS sulfur-carrier protein] <-> a ThiS sulfur-carrier protein + ATP | intracellular | 2.7.7.73 | - | -
MNXR62641_i | 2 H(+) + 2-Methyl-4-amino-5-hydroxymethylpyrimidine diphosphate + (R,Z)- 2-(2-carboxy-4-methylthiazol-5(2H)-ylidene)ethyl phosphate <-> diphosphate(3-) + CO(2) + thiamine(1+) monophosphate(2-) | intracellular | 2.5.1.3 | MetaCyc_GHR1_650_MONOMER | -
MNXR4132_i: pyruvate:NAD+ 2-oxidoreductase (CoA-acetylating) | CoA + pyruvate + NAD(+) <-> NADH(2-) + CO(2) + acetyl-CoA(4-) | intracellular | 1.2.1.-, 1.2.1.51, 1.2.4.1, 1.8.1.4, 2.3.1.12 | Thet_0275 or Thet_0899 or Thet_0904 or Thet_0905 or Thet_0907 or MetaCyc_GHR1_938_MONOMER | -
R10219_i: Tetrahydrosarcinapterin + Acetyl-CoA <=> 5-Methyl-H4SPT + CoA + CO | 5,6,7,8-tetrahydrosarcinapterin + acetyl-CoA(4-) <-> 5-methyltetrahydrosarcinapterin(4-) + CoA + carbon monoxide(1+) | intracellular | 2.3.1.- | Thet_0615 | -
MNXR63875_i | a biotinylated [BCCP dimer] + malonyl-CoA <-> a carboxylated-biotinylated [BCCP dimer] + acetyl-CoA(4-) | intracellular | 6.4.1.2 | - | -
MNXR20175_i | H(+) + a carboxylated-biotinylated [BCCP dimer] + ADP + phosphate <-> ATP + bicarbonate + a biotinylated [BCCP dimer] | intracellular | 6.3.4.14 | - | -
MNXR1067_i: R07641 | 2 H(+) + carbamoyl phosphate(2-) + 2 ADP + phosphate <-> NH4(+) + 2 ATP + bicarbonate | intracellular | 6.3.4.16, 6.3.5.5 | MetaCyc_GHR1_2335_MONOMER or MetaCyc_GHR1_2336_MONOMER | -
MNXR6776_i | oxaloacetate + phosphate <-> bicarbonate + phosphoenolpyruvate | intracellular | 4.1.1.31 | - | -
MNXR62080_i | H(+) + ADP + phosphate + (S)-methylmalonyl-CoA <-> ATP + bicarbonate + propanoyl-CoA | intracellular | 6.4.1.3 | MetaCyc_GHR1_2187_MONOMER | -
MNXR61613_i | pyruvate + 3'-phospho-L-histidine <-> a [protein]-L-histidine + phosphoenolpyruvate | intracellular | 2.7.3.9 | MetaCyc_GHR1_2157_MONOMER | -
MNXR19579_i | H(+) + a protein N-phospho-L-histidine + ADP <-> ATP + a [protein]-L-histidine | intracellular | 2.7.13.3 | MetaCyc_GHR1_824_MONOMER or MetaCyc_GHR1_1017_MONOMER | -
MNXR62005_i | 3'-phospho-L-histidine + alpha-lactose <-> lactose 6-phosphate + a [protein]-L-histidine | intracellular | 2.7.1.69 | MetaCyc_GHR1_172_MONOMER or MetaCyc_GHR1_294_MONOMER or MetaCyc_GHR1_320_MONOMER or MetaCyc_GHR1_604_MONOMER or MetaCyc_GHR1_222_MONOMER or MetaCyc_GHR1_292_MONOMER or MetaCyc_GHR1_318_MONOMER or MetaCyc_GHR1_324_MONOMER or MetaCyc_GHR1_325_MONOMER or MetaCyc_GHR1_472_MONOMER or MetaCyc_GHR1_602_MONOMER or MetaCyc_GHR1_605_MONOMER or MetaCyc_GHR1_2161_MONOMER or MetaCyc_GHR1_2420_MONOMER | -
MNXR61950_i | H2O + a [protein]-L-histidine + D-fructofuranose 1-phosphate(2-) <-> keto-D-fructose + 3'-phospho-L-histidine | intracellular | 2.7.1.69 | MetaCyc_GHR1_222_MONOMER or MetaCyc_GHR1_292_MONOMER or MetaCyc_GHR1_318_MONOMER or MetaCyc_GHR1_324_MONOMER or MetaCyc_GHR1_325_MONOMER or MetaCyc_GHR1_472_MONOMER or MetaCyc_GHR1_602_MONOMER or MetaCyc_GHR1_605_MONOMER or MetaCyc_GHR1_2161_MONOMER or MetaCyc_GHR1_2420_MONOMER | -
MNXR61962_i | D-glucopyranose <-> keto-D-fructose | intracellular | 5.3.1.5 | MetaCyc_GHR1_203_MONOMER | -
MNXR61610_i | sucrose + 3'-phospho-L-histidine <-> a [protein]-L-histidine + sugar phosphate | intracellular | 2.7.1.69 | MetaCyc_GHR1_172_MONOMER or MetaCyc_GHR1_294_MONOMER or MetaCyc_GHR1_320_MONOMER or MetaCyc_GHR1_604_MONOMER or MetaCyc_GHR1_222_MONOMER or MetaCyc_GHR1_292_MONOMER or MetaCyc_GHR1_318_MONOMER or MetaCyc_GHR1_324_MONOMER or MetaCyc_GHR1_325_MONOMER or MetaCyc_GHR1_472_MONOMER or MetaCyc_GHR1_602_MONOMER or MetaCyc_GHR1_605_MONOMER or MetaCyc_GHR1_2161_MONOMER or MetaCyc_GHR1_2420_MONOMER | -
MNXR1539_i: Phosphoenolpyruvate:glycerone phosphotransferase | pyruvate + glycerone phosphate <-> glycerone + phosphoenolpyruvate | intracellular | 2.7.1.121 | MetaCyc_GHR1_1067_MONOMER or MetaCyc_GHR1_1944_MONOMER | -
MNXR61343_i: L-glutamate:ferredoxin oxidoreductase (deaminating) | 3 H(+) + NH4(+) + 2 reduced ferredoxin + 2-oxoglutarate <-> 2 oxidized ferredoxin + H2O + L-glutamate | intracellular | 1.4.7.1 | MetaCyc_GHR1_571_MONOMER or MetaCyc_GHR1_572_MONOMER or MetaCyc_GHR1_2346_MONOMER | -
MNXR8401_i: 3-(indol-3-yl)pyruvate:ferredoxin oxidoreductase (decarboxylating,CoA-indole-acetylating) | CO(2) + reduced ferredoxin + indol-3-ylacetyl-CoA(4-) <-> CoA + oxidized ferredoxin + 3-(indol-3-yl)pyruvate | intracellular | 1.2.7.8 | MetaCyc_GHR1_2025_MONOMER | -
MNXR57133_i: aldehyde:ferredoxin oxidoreductase | 3 H(+) + 2 reduced ferredoxin + fatty acid anion <-> 2 oxidized ferredoxin + H2O + aldehyde | intracellular | 1.2.7.5 | MetaCyc_GHR1_1566_MONOMER | -
MNXR7114_i: aldehyde:NADP+ oxidoreductase | H2O + aldehyde + NADP(+) <-> 2 H(+) + NADPH + fatty acid anion | intracellular | 1.2.1.4, 1.2.1.5 | MetaCyc_GHR1_1034_MONOMER or MetaCyc_GHR1_1060_MONOMER | -
MNXR35946_i: Monocarboxylic acid amide amidohydrolase | H2O + monocarboxylic acid amide <-> H(+) + NH4(+) + fatty acid anion | intracellular | 3.5.1.4 | MetaCyc_GHR1_229_MONOMER or MetaCyc_GHR1_611_MONOMER | -
MNXR6741_i: Acyl phosphate phosphohydrolase | H(+) + fatty acid anion + phosphate <-> acyl monophosphate + H2O | intracellular | 3.6.1.7 | MetaCyc_GHR1_1654_MONOMER | -
MNXR21402_i | N-acetylmuramoyl-L-alanyl-D-isoglutaminyl-N-(β-D-asparatyl)-L-lysyl-D-alanine-diphosphoundecaprenyl-N-acetylglucosamine + NH4(+) <-> N-acetylmuramoyl-L-alanyl-D-isoglutaminyl-N-(β-D-asparaginyl)-L-lysyl-D-alanine-diphosphoundecaprenyl-N-acetylglucosamine + H2O | intracellular | - | - | -
MNXR62355_i | H(+) + a peptidoglycan dimer (tetrapeptide) + Undecaprenyl diphosphate <-> 2 N-acetylmuramoyl-L-alanyl-D-isoglutaminyl-N-(β-D-asparaginyl)-L-lysyl-D-alanine-diphosphoundecaprenyl-N-acetylglucosamine | intracellular | 2.4.1.129 | MetaCyc_GHR1_961_MONOMER or MetaCyc_GHR1_1854_MONOMER or MetaCyc_GHR1_1912_MONOMER | -
MNXR21404_i | H(+) + N-acetylmuramoyl-L-alanyl-D-glutamyl-L-lysyl-D-alanine-diphosphoundecaprenyl-N-acetylglucosamine + NH4(+) <-> H(+) + N-acetylmuramoyl-L-alanyl-D-isoglutaminyl-L-lysyl-D-alanyl-diphosphoundecaprenyl-N-acetylglucosamine + H2O | intracellular | - | - | -
MNXR21403_i | H(+) + N-acetylmuramoyl-L-alanyl-D-isoglutaminyl-N-(β-D-asparatyl)-L-lysyl-D-alanine-diphosphoundecaprenyl-N-acetylglucosamine + ADP + phosphate <-> N-acetylmuramoyl-L-alanyl-D-isoglutaminyl-L-lysyl-D-alanyl-diphosphoundecaprenyl-N-acetylglucosamine + ATP + D-aspartate(1-) | intracellular | 6.3.1.12 | - | -
MNXR55115_i | H(+) + H(+) + 3-ureido-isobutyrate + H2O <-> CO(2) + NH4(+) + (R)-3-aminoisobutyric acid zwitterion | intracellular | 3.5.1.6 | - | -
MNXR595_i: 2-Oxoglutarate dehydrogenase complex | CoA + 2-oxoglutarate + NAD(+) <-> NADH(2-) + CO(2) + succinyl-CoA(5-) | intracellular | 1.2.1.52, 1.2.4.2, 1.8.1.4, 2.3.1.61 | Thet_0275 or Thet_0899 or Thet_1313 or Thet_1314 or Thet_1315 or Thet_1316 or Thet_1973 or Thet_1974 or Thet_1975 or Thet_1976 | -
MNXR48458_i: 2-oxoglutarate:[dihydrolipoyllysine-residue succinyltransferase]-lipoyllysine 2-oxidoreductase (decarboxylating, acceptor-succinylating) | 2 H(+) + 2-oxoglutarate + Enzyme N6-(lipoyl)lysine <-> CO(2) + [Dihydrolipoyllysine-residue succinyltransferase] S-succinyldihydrolipoyllysine | intracellular | 1.2.4.2 | Thet_0275 or Thet_0899 or Thet_1313 or Thet_1314 or Thet_1315 or Thet_1316 or Thet_1973 or Thet_1974 or Thet_1975 or Thet_1976 | -
MNXR5662_i: RXN-13158.c | NAD(+) + (2R,3S)-3-isopropylmalate(2-) <-> NADH(2-) + CO(2) + 4-methyl-2-oxopentanoate | intracellular | 1.1.1.85 | Thet_0018 or MetaCyc_GHR1_18_MONOMER | -
MNXR62620_i | 2 CO(2) + methanethiol + ethene <-> 4-methylthio-2-oxobutanoate + hydroxyl | intracellular | - | - | -
MNXR62372_i | H(+) + 8-oxo-dGTP <-> dGTP(3-) + hydroxyl | intracellular | - | - | -
MNXR62371_i | H(+) + 8-oxo-GTP <-> GTP + hydroxyl | intracellular | - | - | -
MNXR62621_i | H(+) + Fe(2+) + hydrogen peroxide <-> Fe(3+) + H2O + hydroxyl | intracellular | - | - | -
MNXR22215_i | 2 Fe(2+) + 2 dioxygen <-> 2 Fe(3+) + 2 superoxide | intracellular | - | - | -
MNXR19249_i: rubredoxin:superoxide oxidoreductase | 2 H(+) + superoxide + a reduced rubredoxin <-> hydrogen peroxide + an oxidized rubredoxin | intracellular | 1.15.1.2 | MetaCyc_GHR1_2317_MONOMER or MetaCyc_GHR1_2067_MONOMER | -
MNXR24366_i | H2O + dGTP(3-) + an oxidized flavodoxin <-> a reduced flavodoxin + GTP | intracellular | - | - | -
MNXR24365_i | H2O + dATP + an oxidized flavodoxin <-> ATP + a reduced flavodoxin | intracellular | - | - | -
MNXR24364_i | H2O + an oxidized flavodoxin + dUTP(3-) <-> UTP (3-) + a reduced flavodoxin | intracellular | - | - | -
MNXR24363_i | H2O + dCTP(3-) + an oxidized flavodoxin <-> a reduced flavodoxin + CTP(3-) | intracellular | - | - | -
MNXR63932_i | H(+) + a 1,2-diacylglycerol-3-phosphate + CTP(3-) <-> diphosphate(3-) + a CDP-2,3,4-saturated-diacylglycerol | intracellular | 2.7.7.41 | MetaCyc_GHR1_1288_MONOMER | -
MNXR62071_i | ATP + messenger RNA <-> diphosphate(3-) + messenger RNA | intracellular | 2.7.7.19 | MetaCyc_GHR1_114_MONOMER or MetaCyc_GHR1_1381_MONOMER | -
MNXR62383_i | Geranylgeranyl diphosphate + 3 Isopentenyl diphosphate <-> 3 diphosphate(3-) + all-trans-Heptaprenyl diphosphate | intracellular | 2.5.1.- | MetaCyc_GHR1_2326_MONOMER | -
MNXR55224_i | H(+) + 1,4-dihydroxy-2-naphthoate + all-trans-Octaprenyl diphosphate <-> diphosphate(3-) + CO(2) + 2-demethylmenaquinol-8 | intracellular | 2.5.1.74 | MetaCyc_GHR1_2323_MONOMER | -
MNXR37931_i | a cis-Δ3-decenoyl-[acp] + a malonyl-[acp] <-> a 3-oxo-cis-Δ5-dodecenoyl-[acp] + CO(2) + holo-[acyl-carrier protein] | intracellular | - | MetaCyc_GHR1_1222_MONOMER | -
MNXR24130_i | H(+) + a 3-oxo-cis-Δ5-dodecenoyl-[acp] + NADPH <-> a 3R-hydroxy cis Δ5-dodecenoyl-[acp] + NADP(+) | intracellular | 1.1.1.100 | MetaCyc_GHR1_1220_MONOMER | -
MNXR24131_i | a trans-Δ3-cis-Δ5-dodecenoyl-[acp] + H2O <-> a 3R-hydroxy cis Δ5-dodecenoyl-[acp] | intracellular | 4.2.1.59 | MetaCyc_GHR1_163_MONOMER | -
RXN-14014 | (S)-2,3,4,5-tetrahydrodipicolinate(2-) + NADP(+) + H2O <-> (4S)-4-hydroxy-2,3,4,5-tetrahydro-(2S)-dipicolinate + NADPH + H(+) | intracellular | - | MetaCyc_GHR1_779_MONOMER or MetaCyc_GHR1_1469_MONOMER | -
MNXR24381_i | a (1'-hydroxy-3',5'-dioxo-2'-(3''-oxobutanoyl)cyclohexyl)-3,5-dioxohexanethioate-[PKS-acp] + NADPH <-> a (1',5'-dihydroxy-3'-oxo-2'-(3''-oxobutanoyl)cyclohexyl)-3,5-dioxohexanethioate-[PKS-acp] + NADP(+) | intracellular | 1.3.1.- | MetaCyc_GHR1_705_MONOMER or MetaCyc_GHR1_2373_MONOMER | -
MNXR64075_i | H(+) + a cis,cis-delta11,23-3-oxo-C42:2-[acp] + NADPH <-> a cis,cis-delta11,23-3-hydroxyC42:2-[acp] + NADP(+) | intracellular | 1.1.1.100 | MetaCyc_GHR1_1220_MONOMER | -
MNXR23874_i | H(+) + NADPH + a 3-oxo-dodecanoyl-[acp] <-> a (R)-3-hydroxydodecanoyl-[acp] + NADP(+) | intracellular | 1.1.1.100 | MetaCyc_GHR1_1220_MONOMER | -
MNXR23875_i | H2O + a trans dodec-2-enoyl-[acp] <-> a (R)-3-hydroxydodecanoyl-[acp] | intracellular | 4.2.1.59 | - | -
MNXR64058_i | H(+) + a cis,cis-delta5,17-3-oxo-C36:2-[acp] + NADPH <-> a cis,cis-delta5,17-3-hydroxyC36:2[acp] + NADP(+) | intracellular | 1.1.1.100 | MetaCyc_GHR1_1220_MONOMER | -
MNXR64025_i | H(+) + a cis,cis-delta17,35-3-oxo-C54:2-[acp] + NADPH <-> a cis,cis-delta17,35-3-hydroxyC54:2-[acp] + NADP(+) | intracellular | 1.1.1.100 | MetaCyc_GHR1_1220_MONOMER | -
MNXR23871_i | H(+) + NADPH + a 3-oxo-decanoyl-[acp] <-> NADP(+) + an (R)-3-hydroxydecanoyl-[acp] | intracellular | 1.1.1.100 | MetaCyc_GHR1_1220_MONOMER | -
MNXR20342_i | H2O + a trans-Δ2-decenoyl-[acp] <-> an (R)-3-hydroxydecanoyl-[acp] | intracellular | 4.2.1.59 | - | -
MNXR64037_i | H(+) + a cis,cis-delta9,21-3-oxo-C40:2-[acp] + NADPH <-> a cis,cis-delta9,21-3-hydroxyC40:2-[acp] + NADP(+) | intracellular | 1.1.1.100 | MetaCyc_GHR1_1220_MONOMER | -
MNXR23868_i | H(+) + NADPH + a 3-oxo-octanoyl-[acp] <-> a (R)-3-hydroxyoctanoyl-[acp] + NADP(+) | intracellular | 1.1.1.100 | MetaCyc_GHR1_1220_MONOMER | -
MNXR20007_i | H2O + a trans oct-2-enoyl-[acp] <-> a (R)-3-hydroxyoctanoyl-[acp] | intracellular | 4.2.1.59 | - | -
MNXR24442_i | NADPH + a 3-oxo-behenoyl-[acp] <-> NADP(+) + a (R)-3-hydroxybehenoyl-[acp] | intracellular | 1.1.1.100 | MetaCyc_GHR1_1220_MONOMER | -
MNXR24505_i | H2O + a trans-docos-2-enoyl-[acp] <-> a (R)-3-hydroxybehenoyl-[acp] | intracellular | 4.2.1.- | - | -
MNXR64011_i | H(+) + a cis,cis-delta13,31-3-oxo-C50:2-[acp] + NADPH <-> a cis,cis-delta13,31-3-hydroxy C50:2-[acp] + NADP(+) | intracellular | 1.1.1.100 | MetaCyc_GHR1_1220_MONOMER | -
MNXR23878_i | H(+) + NADPH + a 3-oxo-myristoyl-[acp] <-> NADP(+) + an (3R)-3-hydroxymyristoyl-[acp] | intracellular | 1.1.1.100 | MetaCyc_GHR1_1220_MONOMER | -
MNXR23879_i | H2O + a trans tetradec-2-enoyl-[acp] <-> an (3R)-3-hydroxymyristoyl-[acp] | intracellular | 4.2.1.59 | - | -
MNXR64052_i | H(+) + a cis-delta7-3-oxo-C26:1-[acp] + NADPH <-> a cis-delta7-3-hydroxyC26:1-[acp] + NADP(+) | intracellular | 1.1.1.100 | MetaCyc_GHR1_1220_MONOMER | -
MNXR64073_i | H(+) + a cis,cis-delta9,27-3-oxo-C46:2-[acp] + NADPH <-> a cis,cis-delta9,27-3-hydroxyC46:2-[acp] + NADP(+) | intracellular | 1.1.1.100 | MetaCyc_GHR1_1220_MONOMER | -
MNXR64065_i | H(+) + a cis,cis-delta15,27-3-oxo-C46:2-[acp] + NADPH <-> a cis,cis-delta15,27-3-hydroxyC46:2-[acp] + NADP(+) | intracellular | 1.1.1.100 | MetaCyc_GHR1_1220_MONOMER | -
MNXR64059_i | H(+) + a cis,cis-delta19,37-3-oxo-C56:2-[acp] + NADPH <-> a cis,cis-delta19,37-3-hydroxy-C56:2-[acp] + NADP(+) | intracellular | 1.1.1.100 | MetaCyc_GHR1_1220_MONOMER | -
MNXR64051_i | H(+) + a cis-delta15-3-oxo-C34:1-[acp] + NADPH <-> a cis-delta15-3-hydroxyC34:1-[acp] + NADP(+) | intracellular | 1.1.1.100 | MetaCyc_GHR1_1220_MONOMER | -
MNXR64039_i | H(+) + a cis-delta13-3-oxo-C32:1-[acp] + NADPH <-> a cis-delta13-3-hydroxyC32:1-[acp] + NADP(+) | intracellular | 1.1.1.100 | MetaCyc_GHR1_1220_MONOMER | -
MNXR23888_i | H(+) + a 3-oxo-petroslinoyl-[acp] + NADPH <-> a (R)-3-hydroxypetroselinoyl-[acp] + NADP(+) | intracellular | 1.1.1.100 | MetaCyc_GHR1_1220_MONOMER | -
MNXR23889_i | a petrosel-2-enoyl-[acp] + H2O <-> a (R)-3-hydroxypetroselinoyl-[acp] | intracellular | 4.2.1.- | - | -
MNXR21506_i | H(+) + a 3-oxo-glutaryl-[acp] methyl ester + NADPH <-> a 3R-hydroxyglutaryl-[acp] methyl ester + NADP(+) | intracellular | 1.1.1.100 | MetaCyc_GHR1_1220_MONOMER | -
MNXR20967_i | H(+) + a trans-Δ3-cis-Δ7-tetradecenoyl-[acp] + NADPH <-> a cis-Δ7-tetradecenoyl-[acp] + NADP(+) | intracellular | 1.3.1.10 | - | -
MNXR37316_i | a 3-oxo-cis-Δ9-hexadecenoyl-[acp] + CO(2) + holo-[acyl-carrier protein] <-> a cis-Δ7-tetradecenoyl-[acp] + a malonyl-[acp] | intracellular | 2.3.1.41 | MetaCyc_GHR1_1217_MONOMER | -
MNXR62388_i | a 3-oxo-glutaryl-[acp] methyl ester + CoA + CO(2) <-> a malonyl-[acp] + malonyl-CoA methyl ester | intracellular | 2.3.1.180 | - | -
MNXR36778_i | a 3-oxo-cis-vaccenoyl-[acp] + CO(2) + holo-[acyl-carrier protein] <-> a palmitoleoyl-[acp] + a malonyl-[acp] | intracellular | 2.3.1.179 | - | -
MNXR37888_i | H2O + a palmitoleoyl-[acp] <-> H(+) + holo-[acyl-carrier protein] + palmitoleate | intracellular | 3.1.2.14 | - | -
MNXR61131_i: acyl-ACP:1-acyl-sn-glycerol-3-phosphate 2-O-acyltransferase | a 1,2-diacylglycerol-3-phosphate + holo-[acyl-carrier protein] <-> 1-acyl-sn-glycerol 3-phosphate + acyl-[acyl-carrier protein] | intracellular | 2.3.1.51 | MetaCyc_GHR1_1338_MONOMER | -
MNXR63931_i | a 1,2-diacylglycerol-3-phosphate + holo-[acyl-carrier protein] <-> 1-acyl-sn-glycerol 3-phosphate + a 2,3,4-saturated fatty acyl-[acp] | intracellular | 2.3.1.51 | - | -
MNXR20330_i | H(+) + NADH(2-) + a trans-2-enoyl-[acyl-carrier protein] <-> a 2,3,4-saturated fatty acyl-[acp] + NAD(+) | intracellular | 1.3.1.9 | - | -
MNXR20331_i | H(+) + a trans-2-enoyl-[acyl-carrier protein] + NADPH <-> NADP(+) + a 2,3,4-saturated fatty acyl-[acp] | intracellular | 1.3.1.10 | - | -
MNXR36837_i | CO(2) + a 3-oxoacyl-[acp] + holo-[acyl-carrier protein] <-> a 2,3,4-saturated fatty acyl-[acp] + a malonyl-[acp] | intracellular | 2.3.1.41 | MetaCyc_GHR1_1217_MONOMER | -
MNXR37790_i | a 3-oxo-petroslinoyl-[acp] + CO(2) + holo-[acyl-carrier protein] <-> a Δ4-hexadecenoyl-[acp] + a malonyl-[acp] | intracellular | - | - | -
MNXR62017_i | H(+) + holo-[acyl-carrier protein] + malonyl-CoA <-> CoA + a malonyl-[acp] | intracellular | 2.3.1.39 | MetaCyc_GHR1_1219_MONOMER | -
MNXR37884_i | CO(2) + a 3-oxo-myristoyl-[acp] + holo-[acyl-carrier protein] <-> a dodecanoyl-[acp] + a malonyl-[acp] | intracellular | 2.3.1.41 | MetaCyc_GHR1_1217_MONOMER | -
MNXR37881_i | CO(2) + a 3-oxo-octanoyl-[acp] + holo-[acyl-carrier protein] <-> a malonyl-[acp] + a hexanoyl-[acp] | intracellular | 2.3.1.41 | MetaCyc_GHR1_1217_MONOMER | -
MNXR24531_i | CoA + CO(2) + a 3-oxo-behenoyl-[acp] <-> icosanoyl-CoA(4-) + a malonyl-[acp] | intracellular | 2.3.1.41 | MetaCyc_GHR1_1222_MONOMER or MetaCyc_GHR1_1217_MONOMER | -
MNXR37882_i | CO(2) + a 3-oxo-decanoyl-[acp] + holo-[acyl-carrier protein] <-> an octanoyl-[acp] + a malonyl-[acp] | intracellular | 2.3.1.41 | MetaCyc_GHR1_1217_MONOMER | -
MNXR63989_i | an octanoyl-[acp] + lipoylprotein <-> a [lipoyl-carrier protein] N6-octanoyl-L-lysine + holo-[acyl-carrier protein] | intracellular | 2.3.1.181 | MetaCyc_GHR1_939_MONOMER | -
MNXR63990_i | 2 5'-deoxyadenosine + 2 L-methionine zwitterion + a [lipoyl-carrier protein] N6-lipoyl-L-lysine <-> 2 S-adenosyl-L-methionine + a [lipoyl-carrier protein] N6-octanoyl-L-lysine + 2 hydrogen sulfide | intracellular | 2.8.1.8 | MetaCyc_GHR1_940_MONOMER | -
MNXR62756_i | a [glycine-cleavage complex H protein] N6-octanoyl-L-lysine + lipoylprotein <-> a [lipoyl-carrier protein] N6-octanoyl-L-lysine + glycine cleavage system lipoyl carrier | intracellular | 2.3.1.- | - | -
MNXR63877_i | ATP + octanoate + lipoylprotein <-> diphosphate(3-) + AMP + a [lipoyl-carrier protein] N6-octanoyl-L-lysine | intracellular | - | - | -
MNXR59141_i: Deoxynucleoside triphosphate:DNA deoxynucleotidyltransferase | 2'-deoxyribonucleoside triphosphate + DNA <-> diphosphate(3-) + DNA | intracellular | 2.7.7.31, 2.7.7.49, 2.7.7.7 | MetaCyc_GHR1_206_MONOMER or MetaCyc_GHR1_218_MONOMER or MetaCyc_GHR1_444_MONOMER or MetaCyc_GHR1_554_MONOMER or MetaCyc_GHR1_738_MONOMER or MetaCyc_GHR1_949_MONOMER or MetaCyc_GHR1_1627_MONOMER or MetaCyc_GHR1_1716_MONOMER or MetaCyc_GHR1_2155_MONOMER or MetaCyc_GHR1_2238_MONOMER or MetaCyc_GHR1_40_MONOMER or MetaCyc_GHR1_105_MONOMER or MetaCyc_GHR1_808_MONOMER or MetaCyc_GHR1_876_MONOMER or MetaCyc_GHR1_1727_MONOMER or MetaCyc_GHR1_2019_MONOMER or MetaCyc_GHR1_2_MONOMER or MetaCyc_GHR1_247_MONOMER or MetaCyc_GHR1_1293_MONOMER or MetaCyc_GHR1_1771_MONOMER | -
MNXR61646_i | H2O + DNA <-> a double stranded DNA with 5'-terminal phosphate | intracellular | 3.1.21.4, 3.1.21.5 | MetaCyc_GHR1_1150_MONOMER or MetaCyc_GHR1_524_MONOMER | -
MNXR37948_i | DNA <-> a nucleoside monophosphate | intracellular | 3.1.11.- | MetaCyc_GHR1_2019_MONOMER | -
MNXR61637_i | H2O + single-stranded DNA <-> a single-stranded oligodeoxyribonucleotide + a nucleoside monophosphate | intracellular | 3.1.11.6 | MetaCyc_GHR1_1409_MONOMER or MetaCyc_GHR1_1410_MONOMER | -
MNXR38001_i | a tRNA precursor with a 5' extension and a short 3' extension <-> a tRNA precursor with a 5' extension + a nucleoside monophosphate | intracellular | 3.1.13.5 | - | -
MNXR24308_i | a tRNA precursor with a 5' extension <-> a single-stranded RNA + an uncharged tRNA | intracellular | 3.1.26.5 | MetaCyc_GHR1_2535_MONOMER | -
MNXR19663_i | RNase III mRNA processing substrate <-> RNase III processing product mRNA + 2 a single-stranded RNA | intracellular | 3.1.26.3 | MetaCyc_GHR1_2137_MONOMER or MetaCyc_GHR1_1223_MONOMER | -
MNXR19665_i | a tRNA precursor with a 5' extension and a short 3' extension <-> a single-stranded RNA + a tRNA precursor with a short 3' extension | intracellular | 3.1.26.5 | MetaCyc_GHR1_2535_MONOMER | -
MNXR38002_i | a tRNA precursor with a short 3' extension <-> an uncharged tRNA + a nucleoside monophosphate | intracellular | 3.1.13.5 | - | -
MNXR38000_i | ribonucleoside diphosphate + an uncharged tRNA <-> a tRNA precursor with a short 3' extension + phosphate | intracellular | 2.7.7.56 | MetaCyc_GHR1_623_MONOMER | -
MNXR37944_i | a tRNA precursor with a 5' extension and a long 3' trailer <-> a tRNA precursor with a 5' extension + a nucleoside monophosphate | intracellular | 3.1.13.1 | MetaCyc_GHR1_1600_MONOMER | -
MNXR37999_i | ribonucleoside diphosphate + a tRNA precursor with a 5' extension <-> a tRNA precursor with a 5' extension and a short 3' extension + phosphate | intracellular | 2.7.7.56 | MetaCyc_GHR1_623_MONOMER | -
MNXR24313_i | a polycistronic tRNA precursor <-> a tRNA precursor with a 5' extension and a short 3' extension + a polycistronic tRNA precursor | intracellular | 3.1.26.12 | - | -
MNXR37998_i | a tRNA precursor with a 5' extension and a long 3' trailer <-> a tRNA precursor with a 5' extension and a short 3' extension + a nucleoside monophosphate | intracellular | 3.1.13.1 | MetaCyc_GHR1_1304_MONOMER | -
MNXR36946_i | H2O + ribonucleoside triphosphate <-> H(+) + diphosphate(3-) + a nucleoside monophosphate | intracellular | 3.6.1.19 | MetaCyc_GHR1_624_MONOMER or MetaCyc_GHR1_2050_MONOMER | -
MNXR61655_i | H2O + a RNA-DNA hybrid <-> DNA + a nucleoside monophosphate | intracellular | 3.1.26.4 | MetaCyc_GHR1_1241_MONOMER or MetaCyc_GHR1_1327_MONOMER | -
RXN0-7023 | RNase R degradation substrate RNA: + H2O <-> a nucleoside monophosphate + a diribonucleotide: | intracellular | - | MetaCyc_GHR1_1600_MONOMER | -
MNXR61938_i | DNA + NAD(+) + (deoxynucleotides)(m) <-> AMP + beta-nicotinamide D-ribonucleotide + (deoxynucleotides)(m) | intracellular | 6.5.1.2 | MetaCyc_GHR1_609_MONOMER | -
MNXR63196_i | 2 H(+) + diphosphate(3-) + AMP + a [tRNAIle2]-2-lysidine34 <-> a [tRNAIle2]-cytidine34 + ATP + L-lysinium(1+) | intracellular | 6.3.4.19 | MetaCyc_GHR1_2194_MONOMER | -
MNXR14612_i | diphosphate(3-) + RNA <-> RNA + ribonucleoside triphosphate | intracellular | 2.7.7.48, 2.7.7.6 | MetaCyc_GHR1_2088_MONOMER or MetaCyc_GHR1_2123_MONOMER or MetaCyc_GHR1_2124_MONOMER | -
MNXR17217_i | RNA + ribonucleoside diphosphate <-> RNA + phosphate | intracellular | 2.7.7.56, 2.7.7.8 | MetaCyc_GHR1_623_MONOMER or MetaCyc_GHR1_1304_MONOMER | -
MNXR8314_i: ATP:nucleoside-diphosphate phosphotransferase | H(+) + ATP + ribonucleoside diphosphate <-> ribonucleoside triphosphate + ADP | intracellular | 2.7.4.6 | MetaCyc_GHR1_734_MONOMER | -
MNXR63945_i | H(+) + diphosphate(3-) + GTP <-> H(+) + guanosine 3'-diphosphate 5'-triphosphate + H2O | intracellular | 3.1.7.2 | MetaCyc_GHR1_1479_MONOMER | -